Pathway: Lysine degradation - Flavobacterium psychrophilum FPG3
KEGG pathway fpo00310
Organism: Flavobacterium psychrophilum FPG3 (Prokaryotes > Bacteria > Bacteroidota > Flavobacterium)
Derived from the reference map by orthology, which does not show that the pathway is active here.
Only part of this genome's gene assignments is listed here.
Class: Metabolism > Amino acid metabolism

[Reactions]
- Glutaryl-CoA => Crotonoyl-CoA. Glutaryl-CoA + Electron-transferring flavoprotein <=> Crotonoyl-CoA + Reduced electron-transferring flavoprotein + CO2 (R02488, EC 1.3.8.6). Catalysed by glutaryl-CoA dehydrogenase: FPG3_01880.
- Acetoacetyl-CoA => Acetyl-CoA. 2 Acetyl-CoA <=> CoA + Acetoacetyl-CoA (R00238, EC 2.3.1.9). Catalysed by acetyl-CoA C-acetyltransferase: FPG3_06250.
- L-2-Aminoadipate 6-semialdehyde <=> L-2-Aminoadipate (R13037). Catalysed by L-aminoadipate-semialdehyde dehydrogenase: FPG3_11670.
- [Dihydrolipoyllysine-residue succinyltransferase] S-glutaryldihydrolipoyllysine => Glutaryl-CoA. Glutaryl-CoA + Enzyme N6-(dihydrolipoyl)lysine <=> CoA + [Dihydrolipoyllysine-residue succinyltransferase] S-glutaryldihydrolipoyllysine (R02571, EC 2.3.1.61). Catalysed by 2-oxoglutarate dehydrogenase E2 component (dihydrolipoamide succinyltransferase): FPG3_12095.
- Enzyme N6-(dihydrolipoyl)lysine => Enzyme N6-(lipoyl)lysine. Enzyme N6-(dihydrolipoyl)lysine + NAD+ <=> Enzyme N6-(lipoyl)lysine + NADH + H+ (R07618, EC 1.8.1.4). Catalysed by dihydrolipoyl dehydrogenase: FPG3_05945, FPG3_09370.
- 4-Trimethylammoniobutanal => 4-Trimethylammoniobutanoate. 4-Trimethylammoniobutanal + NAD+ + H2O <=> 4-Trimethylammoniobutanoate + NADH + H+ (R03283, EC 1.2.1.3). Catalysed by aldehyde dehydrogenase (NAD+): FPG3_06520.
